Diacylglycerol O-acyltransferase 2 (gene DGAT2, UniProt Q96PD7, HMDBP04483, locus 11q13.5); also called Diglyceride acyltransferase 2, Acyl-CoA retinol O-fatty-acyltransferase, ARAT, Retinol O-fatty-acyltransferase (part 21 of 29)

Organism: Homo sapiens

Associated metabolites:
TG(18:2(9Z,12Z)/16:1(9Z)/18:3(6Z,9Z,12Z)); TG(18:2(9Z,12Z)/16:1(9Z)/20:2n6); TG(18:2(9Z,12Z)/16:1(9Z)/20:3n6); TG(18:2(9Z,12Z)/16:1(9Z)/20:4(5Z,8Z,11Z,14Z)); TG(18:2(9Z,12Z)/16:1(9Z)/22:2(13Z,16Z)); TG(18:2(9Z,12Z)/16:1(9Z)/22:4(7Z,10Z,13Z,16Z)); TG(18:2(9Z,12Z)/16:1(9Z)/22:5(4Z,7Z,10Z,13Z,16Z)); TG(18:2(9Z,12Z)/16:1(9Z)/18:3(9Z,12Z,15Z)); TG(18:2(9Z,12Z)/16:1(9Z)/18:4(6Z,9Z,12Z,15Z)); TG(18:2(9Z,12Z)/16:1(9Z)/20:4(8Z,11Z,14Z,17Z)); TG(18:2(9Z,12Z)/16:1(9Z)/20:5(5Z,8Z,11Z,14Z,17Z)); TG(18:2(9Z,12Z)/16:1(9Z)/22:5(7Z,10Z,13Z,16Z,19Z)); TG(18:2(9Z,12Z)/16:1(9Z)/22:6(4Z,7Z,10Z,13Z,16Z,19Z)); TG(18:2(9Z,12Z)/16:1(9Z)/O-18:0); TG(18:2(9Z,12Z)/18:1(11Z)/18:3(6Z,9Z,12Z)); TG(18:2(9Z,12Z)/18:1(11Z)/20:2n6); TG(18:2(9Z,12Z)/18:1(11Z)/20:3n6); TG(18:2(9Z,12Z)/18:1(11Z)/22:2(13Z,16Z)); TG(18:2(9Z,12Z)/18:1(11Z)/22:4(7Z,10Z,13Z,16Z)); TG(18:2(9Z,12Z)/18:1(11Z)/22:5(4Z,7Z,10Z,13Z,16Z)); TG(18:2(9Z,12Z)/18:1(11Z)/18:3(9Z,12Z,15Z)); TG(18:2(9Z,12Z)/18:1(11Z)/18:4(6Z,9Z,12Z,15Z)); TG(18:2(9Z,12Z)/18:1(11Z)/20:4(8Z,11Z,14Z,17Z)); TG(18:2(9Z,12Z)/18:1(11Z)/20:5(5Z,8Z,11Z,14Z,17Z)); TG(18:2(9Z,12Z)/18:1(11Z)/22:5(7Z,10Z,13Z,16Z,19Z)); TG(18:2(9Z,12Z)/18:1(11Z)/22:6(4Z,7Z,10Z,13Z,16Z,19Z)); TG(18:2(9Z,12Z)/18:1(11Z)/O-18:0); TG(18:2(9Z,12Z)/18:1(9Z)/18:2(9Z,12Z)); TG(18:2(9Z,12Z)/18:1(9Z)/20:4(5Z,8Z,11Z,14Z)); TG(18:2(9Z,12Z)/18:1(9Z)/22:2(13Z,16Z)); TG(18:2(9Z,12Z)/18:1(9Z)/22:5(4Z,7Z,10Z,13Z,16Z)); TG(18:2(9Z,12Z)/18:1(9Z)/18:4(6Z,9Z,12Z,15Z)); TG(18:2(9Z,12Z)/18:1(9Z)/20:4(8Z,11Z,14Z,17Z)); TG(18:2(9Z,12Z)/18:1(9Z)/O-18:0); TG(18:2(9Z,12Z)/20:1(11Z)/18:2(9Z,12Z)); TG(18:2(9Z,12Z)/20:1(11Z)/18:3(6Z,9Z,12Z)); TG(18:2(9Z,12Z)/20:1(11Z)/20:2n6); TG(18:2(9Z,12Z)/20:1(11Z)/20:3n6); TG(18:2(9Z,12Z)/20:1(11Z)/22:2(13Z,16Z)); TG(18:2(9Z,12Z)/20:1(11Z)/22:4(7Z,10Z,13Z,16Z)); TG(18:2(9Z,12Z)/20:1(11Z)/22:5(4Z,7Z,10Z,13Z,16Z)); TG(18:2(9Z,12Z)/20:1(11Z)/18:3(9Z,12Z,15Z)); TG(18:2(9Z,12Z)/20:1(11Z)/18:4(6Z,9Z,12Z,15Z)); TG(18:2(9Z,12Z)/20:1(11Z)/20:4(8Z,11Z,14Z,17Z)); TG(18:2(9Z,12Z)/20:1(11Z)/20:5(5Z,8Z,11Z,14Z,17Z)); TG(18:2(9Z,12Z)/20:1(11Z)/22:5(7Z,10Z,13Z,16Z,19Z)); TG(18:2(9Z,12Z)/20:1(11Z)/22:6(4Z,7Z,10Z,13Z,16Z,19Z)); TG(18:2(9Z,12Z)/20:1(11Z)/O-18:0); TG(18:2(9Z,12Z)/20:3(5Z,8Z,11Z)/18:2(9Z,12Z)); TG(18:2(9Z,12Z)/20:3(5Z,8Z,11Z)/18:3(6Z,9Z,12Z)); TG(18:2(9Z,12Z)/20:3(5Z,8Z,11Z)/20:2n6); TG(18:2(9Z,12Z)/20:3(5Z,8Z,11Z)/20:3n6); TG(18:2(9Z,12Z)/20:3(5Z,8Z,11Z)/20:4(5Z,8Z,11Z,14Z)); TG(18:2(9Z,12Z)/20:3(5Z,8Z,11Z)/22:2(13Z,16Z)); TG(18:2(9Z,12Z)/20:3(5Z,8Z,11Z)/22:4(7Z,10Z,13Z,16Z)); TG(18:2(9Z,12Z)/20:3(5Z,8Z,11Z)/22:5(4Z,7Z,10Z,13Z,16Z)); TG(18:2(9Z,12Z)/20:3(5Z,8Z,11Z)/18:3(9Z,12Z,15Z)); TG(18:2(9Z,12Z)/20:3(5Z,8Z,11Z)/18:4(6Z,9Z,12Z,15Z)); TG(18:2(9Z,12Z)/20:3(5Z,8Z,11Z)/20:4(8Z,11Z,14Z,17Z)); TG(18:2(9Z,12Z)/20:3(5Z,8Z,11Z)/20:5(5Z,8Z,11Z,14Z,17Z)); TG(18:2(9Z,12Z)/20:3(5Z,8Z,11Z)/22:5(7Z,10Z,13Z,16Z,19Z)); TG(18:2(9Z,12Z)/20:3(5Z,8Z,11Z)/22:6(4Z,7Z,10Z,13Z,16Z,19Z)); TG(18:2(9Z,12Z)/20:3(5Z,8Z,11Z)/O-18:0); TG(18:2(9Z,12Z)/22:1(13Z)/18:2(9Z,12Z)); TG(18:2(9Z,12Z)/22:1(13Z)/18:3(6Z,9Z,12Z)); TG(18:2(9Z,12Z)/22:1(13Z)/20:2n6); TG(18:2(9Z,12Z)/22:1(13Z)/20:3n6); TG(18:2(9Z,12Z)/22:1(13Z)/20:4(5Z,8Z,11Z,14Z)); TG(18:2(9Z,12Z)/22:1(13Z)/22:2(13Z,16Z)); TG(18:2(9Z,12Z)/22:1(13Z)/22:4(7Z,10Z,13Z,16Z)); TG(18:2(9Z,12Z)/22:1(13Z)/22:5(4Z,7Z,10Z,13Z,16Z)); TG(18:2(9Z,12Z)/22:1(13Z)/18:3(9Z,12Z,15Z)); TG(18:2(9Z,12Z)/22:1(13Z)/18:4(6Z,9Z,12Z,15Z)); TG(18:2(9Z,12Z)/22:1(13Z)/20:4(8Z,11Z,14Z,17Z)); TG(18:2(9Z,12Z)/22:1(13Z)/20:5(5Z,8Z,11Z,14Z,17Z)); TG(18:2(9Z,12Z)/22:1(13Z)/22:5(7Z,10Z,13Z,16Z,19Z)); TG(18:2(9Z,12Z)/22:1(13Z)/22:6(4Z,7Z,10Z,13Z,16Z,19Z)); TG(18:2(9Z,12Z)/22:1(13Z)/O-18:0); TG(18:2(9Z,12Z)/24:1(15Z)/18:2(9Z,12Z)); TG(18:2(9Z,12Z)/24:1(15Z)/18:3(6Z,9Z,12Z)); TG(18:2(9Z,12Z)/24:1(15Z)/20:2n6); TG(18:2(9Z,12Z)/24:1(15Z)/20:3n6); TG(18:2(9Z,12Z)/24:1(15Z)/20:4(5Z,8Z,11Z,14Z)); TG(18:2(9Z,12Z)/24:1(15Z)/22:2(13Z,16Z)); TG(18:2(9Z,12Z)/24:1(15Z)/22:4(7Z,10Z,13Z,16Z)); TG(18:2(9Z,12Z)/24:1(15Z)/22:5(4Z,7Z,10Z,13Z,16Z)); TG(18:2(9Z,12Z)/24:1(15Z)/18:3(9Z,12Z,15Z)); TG(18:2(9Z,12Z)/24:1(15Z)/18:4(6Z,9Z,12Z,15Z)); TG(18:2(9Z,12Z)/24:1(15Z)/20:4(8Z,11Z,14Z,17Z)); TG(18:2(9Z,12Z)/24:1(15Z)/20:5(5Z,8Z,11Z,14Z,17Z)); TG(18:2(9Z,12Z)/24:1(15Z)/22:5(7Z,10Z,13Z,16Z,19Z)); TG(18:2(9Z,12Z)/24:1(15Z)/22:6(4Z,7Z,10Z,13Z,16Z,19Z)); TG(18:2(9Z,12Z)/24:1(15Z)/O-18:0); TG(18:2(9Z,12Z)/18:2(9Z,12Z)/22:2(13Z,16Z)); TG(18:2(9Z,12Z)/18:2(9Z,12Z)/22:5(4Z,7Z,10Z,13Z,16Z)); TG(18:2(9Z,12Z)/18:2(9Z,12Z)/18:4(6Z,9Z,12Z,15Z)); TG(18:2(9Z,12Z)/18:2(9Z,12Z)/20:4(8Z,11Z,14Z,17Z)); TG(18:2(9Z,12Z)/18:2(9Z,12Z)/O-18:0); TG(18:2(9Z,12Z)/18:3(6Z,9Z,12Z)/18:2(9Z,12Z)); TG(18:2(9Z,12Z)/18:3(6Z,9Z,12Z)/18:3(6Z,9Z,12Z)); TG(18:2(9Z,12Z)/18:3(6Z,9Z,12Z)/20:2n6); TG(18:2(9Z,12Z)/18:3(6Z,9Z,12Z)/20:3n6); TG(18:2(9Z,12Z)/18:3(6Z,9Z,12Z)/20:4(5Z,8Z,11Z,14Z)); TG(18:2(9Z,12Z)/18:3(6Z,9Z,12Z)/22:2(13Z,16Z)); TG(18:2(9Z,12Z)/18:3(6Z,9Z,12Z)/22:4(7Z,10Z,13Z,16Z)); TG(18:2(9Z,12Z)/18:3(6Z,9Z,12Z)/22:5(4Z,7Z,10Z,13Z,16Z)); TG(18:2(9Z,12Z)/18:3(6Z,9Z,12Z)/18:3(9Z,12Z,15Z)); TG(18:2(9Z,12Z)/18:3(6Z,9Z,12Z)/18:4(6Z,9Z,12Z,15Z)); TG(18:2(9Z,12Z)/18:3(6Z,9Z,12Z)/20:4(8Z,11Z,14Z,17Z)); TG(18:2(9Z,12Z)/18:3(6Z,9Z,12Z)/20:5(5Z,8Z,11Z,14Z,17Z)); TG(18:2(9Z,12Z)/18:3(6Z,9Z,12Z)/22:5(7Z,10Z,13Z,16Z,19Z)); TG(18:2(9Z,12Z)/18:3(6Z,9Z,12Z)/22:6(4Z,7Z,10Z,13Z,16Z,19Z)); TG(18:2(9Z,12Z)/18:3(6Z,9Z,12Z)/O-18:0); TG(18:2(9Z,12Z)/20:2n6/18:2(9Z,12Z)); TG(18:2(9Z,12Z)/20:2n6/18:3(6Z,9Z,12Z)); TG(18:2(9Z,12Z)/20:2n6/20:2n6); TG(18:2(9Z,12Z)/20:2n6/20:3n6); TG(18:2(9Z,12Z)/20:2n6/20:4(5Z,8Z,11Z,14Z)); TG(18:2(9Z,12Z)/20:2n6/22:2(13Z,16Z)); TG(18:2(9Z,12Z)/20:2n6/22:4(7Z,10Z,13Z,16Z)); TG(18:2(9Z,12Z)/20:2n6/22:5(4Z,7Z,10Z,13Z,16Z)); TG(18:2(9Z,12Z)/20:2n6/18:3(9Z,12Z,15Z)); TG(18:2(9Z,12Z)/20:2n6/18:4(6Z,9Z,12Z,15Z)); TG(18:2(9Z,12Z)/20:2n6/20:4(8Z,11Z,14Z,17Z)); TG(18:2(9Z,12Z)/20:2n6/20:5(5Z,8Z,11Z,14Z,17Z)); TG(18:2(9Z,12Z)/20:2n6/22:5(7Z,10Z,13Z,16Z,19Z)); TG(18:2(9Z,12Z)/20:2n6/22:6(4Z,7Z,10Z,13Z,16Z,19Z)); TG(18:2(9Z,12Z)/20:2n6/O-18:0); TG(18:2(9Z,12Z)/20:3n6/18:2(9Z,12Z)); TG(18:2(9Z,12Z)/20:3n6/18:3(6Z,9Z,12Z)); TG(18:2(9Z,12Z)/20:3n6/20:2n6); TG(18:2(9Z,12Z)/20:3n6/20:3n6); TG(18:2(9Z,12Z)/20:3n6/20:4(5Z,8Z,11Z,14Z)); TG(18:2(9Z,12Z)/20:3n6/22:2(13Z,16Z)); TG(18:2(9Z,12Z)/20:3n6/22:4(7Z,10Z,13Z,16Z)); TG(18:2(9Z,12Z)/20:3n6/22:5(4Z,7Z,10Z,13Z,16Z)); TG(18:2(9Z,12Z)/20:3n6/18:3(9Z,12Z,15Z)); TG(18:2(9Z,12Z)/20:3n6/18:4(6Z,9Z,12Z,15Z)); TG(18:2(9Z,12Z)/20:3n6/20:4(8Z,11Z,14Z,17Z)); TG(18:2(9Z,12Z)/20:3n6/20:5(5Z,8Z,11Z,14Z,17Z)); TG(18:2(9Z,12Z)/20:3n6/22:5(7Z,10Z,13Z,16Z,19Z)); TG(18:2(9Z,12Z)/20:3n6/22:6(4Z,7Z,10Z,13Z,16Z,19Z)); TG(18:2(9Z,12Z)/20:3n6/O-18:0); TG(18:2(9Z,12Z)/20:4(5Z,8Z,11Z,14Z)/18:2(9Z,12Z)); TG(18:2(9Z,12Z)/20:4(5Z,8Z,11Z,14Z)/18:3(6Z,9Z,12Z)); TG(18:2(9Z,12Z)/20:4(5Z,8Z,11Z,14Z)/20:2n6); TG(18:2(9Z,12Z)/20:4(5Z,8Z,11Z,14Z)/20:3n6); TG(18:2(9Z,12Z)/20:4(5Z,8Z,11Z,14Z)/22:2(13Z,16Z)); TG(18:2(9Z,12Z)/20:4(5Z,8Z,11Z,14Z)/22:4(7Z,10Z,13Z,16Z)); TG(18:2(9Z,12Z)/20:4(5Z,8Z,11Z,14Z)/22:5(4Z,7Z,10Z,13Z,16Z)); TG(18:2(9Z,12Z)/20:4(5Z,8Z,11Z,14Z)/18:3(9Z,12Z,15Z)); TG(18:2(9Z,12Z)/20:4(5Z,8Z,11Z,14Z)/18:4(6Z,9Z,12Z,15Z)); TG(18:2(9Z,12Z)/20:4(5Z,8Z,11Z,14Z)/20:4(8Z,11Z,14Z,17Z)); TG(18:2(9Z,12Z)/20:4(5Z,8Z,11Z,14Z)/20:5(5Z,8Z,11Z,14Z,17Z)); TG(18:2(9Z,12Z)/20:4(5Z,8Z,11Z,14Z)/22:5(7Z,10Z,13Z,16Z,19Z)); TG(18:2(9Z,12Z)/20:4(5Z,8Z,11Z,14Z)/22:6(4Z,7Z,10Z,13Z,16Z,19Z)); TG(18:2(9Z,12Z)/20:4(5Z,8Z,11Z,14Z)/O-18:0); TG(18:2(9Z,12Z)/22:2(13Z,16Z)/18:2(9Z,12Z)); TG(18:2(9Z,12Z)/22:2(13Z,16Z)/18:3(6Z,9Z,12Z)); TG(18:2(9Z,12Z)/22:2(13Z,16Z)/20:2n6); TG(18:2(9Z,12Z)/22:2(13Z,16Z)/20:3n6); TG(18:2(9Z,12Z)/22:2(13Z,16Z)/20:4(5Z,8Z,11Z,14Z)); TG(18:2(9Z,12Z)/22:2(13Z,16Z)/22:2(13Z,16Z)); TG(18:2(9Z,12Z)/22:2(13Z,16Z)/22:4(7Z,10Z,13Z,16Z)); TG(18:2(9Z,12Z)/22:2(13Z,16Z)/22:5(4Z,7Z,10Z,13Z,16Z)); TG(18:2(9Z,12Z)/22:2(13Z,16Z)/18:3(9Z,12Z,15Z)); TG(18:2(9Z,12Z)/22:2(13Z,16Z)/18:4(6Z,9Z,12Z,15Z)); TG(18:2(9Z,12Z)/22:2(13Z,16Z)/20:4(8Z,11Z,14Z,17Z)); TG(18:2(9Z,12Z)/22:2(13Z,16Z)/20:5(5Z,8Z,11Z,14Z,17Z)); TG(18:2(9Z,12Z)/22:2(13Z,16Z)/22:5(7Z,10Z,13Z,16Z,19Z)); TG(18:2(9Z,12Z)/22:2(13Z,16Z)/22:6(4Z,7Z,10Z,13Z,16Z,19Z)); TG(18:2(9Z,12Z)/22:2(13Z,16Z)/O-18:0); TG(18:2(9Z,12Z)/22:4(7Z,10Z,13Z,16Z)/18:2(9Z,12Z)); TG(18:2(9Z,12Z)/22:4(7Z,10Z,13Z,16Z)/18:3(6Z,9Z,12Z)); TG(18:2(9Z,12Z)/22:4(7Z,10Z,13Z,16Z)/20:2n6); TG(18:2(9Z,12Z)/22:4(7Z,10Z,13Z,16Z)/20:3n6); TG(18:2(9Z,12Z)/22:4(7Z,10Z,13Z,16Z)/20:4(5Z,8Z,11Z,14Z)); TG(18:2(9Z,12Z)/22:4(7Z,10Z,13Z,16Z)/22:2(13Z,16Z)); TG(18:2(9Z,12Z)/22:4(7Z,10Z,13Z,16Z)/22:4(7Z,10Z,13Z,16Z)); TG(18:2(9Z,12Z)/22:4(7Z,10Z,13Z,16Z)/22:5(4Z,7Z,10Z,13Z,16Z)); TG(18:2(9Z,12Z)/22:4(7Z,10Z,13Z,16Z)/18:3(9Z,12Z,15Z)); TG(18:2(9Z,12Z)/22:4(7Z,10Z,13Z,16Z)/18:4(6Z,9Z,12Z,15Z)); TG(18:2(9Z,12Z)/22:4(7Z,10Z,13Z,16Z)/20:4(8Z,11Z,14Z,17Z)); TG(18:2(9Z,12Z)/22:4(7Z,10Z,13Z,16Z)/20:5(5Z,8Z,11Z,14Z,17Z)); TG(18:2(9Z,12Z)/22:4(7Z,10Z,13Z,16Z)/22:5(7Z,10Z,13Z,16Z,19Z)); TG(18:2(9Z,12Z)/22:4(7Z,10Z,13Z,16Z)/22:6(4Z,7Z,10Z,13Z,16Z,19Z)); TG(18:2(9Z,12Z)/22:4(7Z,10Z,13Z,16Z)/O-18:0); TG(18:2(9Z,12Z)/22:5(4Z,7Z,10Z,13Z,16Z)/18:2(9Z,12Z)); TG(18:2(9Z,12Z)/22:5(4Z,7Z,10Z,13Z,16Z)/18:3(6Z,9Z,12Z)); TG(18:2(9Z,12Z)/22:5(4Z,7Z,10Z,13Z,16Z)/20:2n6); TG(18:2(9Z,12Z)/22:5(4Z,7Z,10Z,13Z,16Z)/20:3n6); TG(18:2(9Z,12Z)/22:5(4Z,7Z,10Z,13Z,16Z)/20:4(5Z,8Z,11Z,14Z)); TG(18:2(9Z,12Z)/22:5(4Z,7Z,10Z,13Z,16Z)/22:2(13Z,16Z)); TG(18:2(9Z,12Z)/22:5(4Z,7Z,10Z,13Z,16Z)/22:4(7Z,10Z,13Z,16Z)); TG(18:2(9Z,12Z)/22:5(4Z,7Z,10Z,13Z,16Z)/22:5(4Z,7Z,10Z,13Z,16Z)); TG(18:2(9Z,12Z)/22:5(4Z,7Z,10Z,13Z,16Z)/18:3(9Z,12Z,15Z)); TG(18:2(9Z,12Z)/22:5(4Z,7Z,10Z,13Z,16Z)/18:4(6Z,9Z,12Z,15Z)); TG(18:2(9Z,12Z)/22:5(4Z,7Z,10Z,13Z,16Z)/20:4(8Z,11Z,14Z,17Z)); TG(18:2(9Z,12Z)/22:5(4Z,7Z,10Z,13Z,16Z)/20:5(5Z,8Z,11Z,14Z,17Z)); TG(18:2(9Z,12Z)/22:5(4Z,7Z,10Z,13Z,16Z)/22:5(7Z,10Z,13Z,16Z,19Z)); TG(18:2(9Z,12Z)/22:5(4Z,7Z,10Z,13Z,16Z)/22:6(4Z,7Z,10Z,13Z,16Z,19Z)); TG(18:2(9Z,12Z)/22:5(4Z,7Z,10Z,13Z,16Z)/O-18:0); TG(18:2(9Z,12Z)/18:3(9Z,12Z,15Z)/18:2(9Z,12Z)); TG(18:2(9Z,12Z)/18:3(9Z,12Z,15Z)/18:3(6Z,9Z,12Z)); TG(18:2(9Z,12Z)/18:3(9Z,12Z,15Z)/20:2n6); TG(18:2(9Z,12Z)/18:3(9Z,12Z,15Z)/20:3n6); TG(18:2(9Z,12Z)/18:3(9Z,12Z,15Z)/20:4(5Z,8Z,11Z,14Z)); TG(18:2(9Z,12Z)/18:3(9Z,12Z,15Z)/22:2(13Z,16Z)); TG(18:2(9Z,12Z)/18:3(9Z,12Z,15Z)/22:4(7Z,10Z,13Z,16Z)); TG(18:2(9Z,12Z)/18:3(9Z,12Z,15Z)/22:5(4Z,7Z,10Z,13Z,16Z)); TG(18:2(9Z,12Z)/18:3(9Z,12Z,15Z)/18:3(9Z,12Z,15Z)); TG(18:2(9Z,12Z)/18:3(9Z,12Z,15Z)/18:4(6Z,9Z,12Z,15Z)); TG(18:2(9Z,12Z)/18:3(9Z,12Z,15Z)/20:4(8Z,11Z,14Z,17Z)); TG(18:2(9Z,12Z)/18:3(9Z,12Z,15Z)/20:5(5Z,8Z,11Z,14Z,17Z)); TG(18:2(9Z,12Z)/18:3(9Z,12Z,15Z)/22:5(7Z,10Z,13Z,16Z,19Z)); TG(18:2(9Z,12Z)/18:3(9Z,12Z,15Z)/22:6(4Z,7Z,10Z,13Z,16Z,19Z)); TG(18:2(9Z,12Z)/18:3(9Z,12Z,15Z)/O-18:0); TG(18:2(9Z,12Z)/18:4(6Z,9Z,12Z,15Z)/18:2(9Z,12Z)); TG(18:2(9Z,12Z)/18:4(6Z,9Z,12Z,15Z)/18:3(6Z,9Z,12Z)); TG(18:2(9Z,12Z)/18:4(6Z,9Z,12Z,15Z)/20:2n6); TG(18:2(9Z,12Z)/18:4(6Z,9Z,12Z,15Z)/20:3n6); TG(18:2(9Z,12Z)/18:4(6Z,9Z,12Z,15Z)/20:4(5Z,8Z,11Z,14Z)); TG(18:2(9Z,12Z)/18:4(6Z,9Z,12Z,15Z)/22:2(13Z,16Z)); TG(18:2(9Z,12Z)/18:4(6Z,9Z,12Z,15Z)/22:4(7Z,10Z,13Z,16Z)); TG(18:2(9Z,12Z)/18:4(6Z,9Z,12Z,15Z)/22:5(4Z,7Z,10Z,13Z,16Z)); TG(18:2(9Z,12Z)/18:4(6Z,9Z,12Z,15Z)/18:3(9Z,12Z,15Z)); TG(18:2(9Z,12Z)/18:4(6Z,9Z,12Z,15Z)/18:4(6Z,9Z,12Z,15Z)); TG(18:2(9Z,12Z)/18:4(6Z,9Z,12Z,15Z)/20:4(8Z,11Z,14Z,17Z)); TG(18:2(9Z,12Z)/18:4(6Z,9Z,12Z,15Z)/20:5(5Z,8Z,11Z,14Z,17Z)); TG(18:2(9Z,12Z)/18:4(6Z,9Z,12Z,15Z)/22:5(7Z,10Z,13Z,16Z,19Z)); TG(18:2(9Z,12Z)/18:4(6Z,9Z,12Z,15Z)/22:6(4Z,7Z,10Z,13Z,16Z,19Z)); TG(18:2(9Z,12Z)/18:4(6Z,9Z,12Z,15Z)/O-18:0); TG(18:2(9Z,12Z)/20:4(8Z,11Z,14Z,17Z)/18:2(9Z,12Z)); TG(18:2(9Z,12Z)/20:4(8Z,11Z,14Z,17Z)/18:3(6Z,9Z,12Z)); TG(18:2(9Z,12Z)/20:4(8Z,11Z,14Z,17Z)/20:2n6); TG(18:2(9Z,12Z)/20:4(8Z,11Z,14Z,17Z)/20:3n6); TG(18:2(9Z,12Z)/20:4(8Z,11Z,14Z,17Z)/20:4(5Z,8Z,11Z,14Z)); TG(18:2(9Z,12Z)/20:4(8Z,11Z,14Z,17Z)/22:2(13Z,16Z)); TG(18:2(9Z,12Z)/20:4(8Z,11Z,14Z,17Z)/22:4(7Z,10Z,13Z,16Z)); TG(18:2(9Z,12Z)/20:4(8Z,11Z,14Z,17Z)/22:5(4Z,7Z,10Z,13Z,16Z)); TG(18:2(9Z,12Z)/20:4(8Z,11Z,14Z,17Z)/18:3(9Z,12Z,15Z)); TG(18:2(9Z,12Z)/20:4(8Z,11Z,14Z,17Z)/18:4(6Z,9Z,12Z,15Z)); TG(18:2(9Z,12Z)/20:4(8Z,11Z,14Z,17Z)/20:4(8Z,11Z,14Z,17Z)); TG(18:2(9Z,12Z)/20:4(8Z,11Z,14Z,17Z)/20:5(5Z,8Z,11Z,14Z,17Z)); TG(18:2(9Z,12Z)/20:4(8Z,11Z,14Z,17Z)/22:5(7Z,10Z,13Z,16Z,19Z)); TG(18:2(9Z,12Z)/20:4(8Z,11Z,14Z,17Z)/22:6(4Z,7Z,10Z,13Z,16Z,19Z)); TG(18:2(9Z,12Z)/20:4(8Z,11Z,14Z,17Z)/O-18:0); TG(18:2(9Z,12Z)/20:5(5Z,8Z,11Z,14Z,17Z)/18:2(9Z,12Z)); TG(18:2(9Z,12Z)/20:5(5Z,8Z,11Z,14Z,17Z)/18:3(6Z,9Z,12Z)); TG(18:2(9Z,12Z)/20:5(5Z,8Z,11Z,14Z,17Z)/20:2n6); TG(18:2(9Z,12Z)/20:5(5Z,8Z,11Z,14Z,17Z)/20:3n6); TG(18:2(9Z,12Z)/20:5(5Z,8Z,11Z,14Z,17Z)/20:4(5Z,8Z,11Z,14Z)); TG(18:2(9Z,12Z)/20:5(5Z,8Z,11Z,14Z,17Z)/22:2(13Z,16Z)); TG(18:2(9Z,12Z)/20:5(5Z,8Z,11Z,14Z,17Z)/22:4(7Z,10Z,13Z,16Z)); TG(18:2(9Z,12Z)/20:5(5Z,8Z,11Z,14Z,17Z)/22:5(4Z,7Z,10Z,13Z,16Z)); TG(18:2(9Z,12Z)/20:5(5Z,8Z,11Z,14Z,17Z)/18:3(9Z,12Z,15Z)); TG(18:2(9Z,12Z)/20:5(5Z,8Z,11Z,14Z,17Z)/18:4(6Z,9Z,12Z,15Z)); TG(18:2(9Z,12Z)/20:5(5Z,8Z,11Z,14Z,17Z)/20:4(8Z,11Z,14Z,17Z)); TG(18:2(9Z,12Z)/20:5(5Z,8Z,11Z,14Z,17Z)/20:5(5Z,8Z,11Z,14Z,17Z)); TG(18:2(9Z,12Z)/20:5(5Z,8Z,11Z,14Z,17Z)/22:5(7Z,10Z,13Z,16Z,19Z)); TG(18:2(9Z,12Z)/20:5(5Z,8Z,11Z,14Z,17Z)/22:6(4Z,7Z,10Z,13Z,16Z,19Z)); TG(18:2(9Z,12Z)/20:5(5Z,8Z,11Z,14Z,17Z)/O-18:0); TG(18:2(9Z,12Z)/22:5(7Z,10Z,13Z,16Z,19Z)/18:2(9Z,12Z)); TG(18:2(9Z,12Z)/22:5(7Z,10Z,13Z,16Z,19Z)/18:3(6Z,9Z,12Z)); TG(18:2(9Z,12Z)/22:5(7Z,10Z,13Z,16Z,19Z)/20:2n6); TG(18:2(9Z,12Z)/22:5(7Z,10Z,13Z,16Z,19Z)/20:3n6); TG(18:2(9Z,12Z)/22:5(7Z,10Z,13Z,16Z,19Z)/20:4(5Z,8Z,11Z,14Z)); TG(18:2(9Z,12Z)/22:5(7Z,10Z,13Z,16Z,19Z)/22:2(13Z,16Z)); TG(18:2(9Z,12Z)/22:5(7Z,10Z,13Z,16Z,19Z)/22:4(7Z,10Z,13Z,16Z)); TG(18:2(9Z,12Z)/22:5(7Z,10Z,13Z,16Z,19Z)/22:5(4Z,7Z,10Z,13Z,16Z)); TG(18:2(9Z,12Z)/22:5(7Z,10Z,13Z,16Z,19Z)/18:3(9Z,12Z,15Z)); TG(18:2(9Z,12Z)/22:5(7Z,10Z,13Z,16Z,19Z)/18:4(6Z,9Z,12Z,15Z)); TG(18:2(9Z,12Z)/22:5(7Z,10Z,13Z,16Z,19Z)/20:4(8Z,11Z,14Z,17Z)); TG(18:2(9Z,12Z)/22:5(7Z,10Z,13Z,16Z,19Z)/20:5(5Z,8Z,11Z,14Z,17Z)); TG(18:2(9Z,12Z)/22:5(7Z,10Z,13Z,16Z,19Z)/22:5(7Z,10Z,13Z,16Z,19Z)); TG(18:2(9Z,12Z)/22:5(7Z,10Z,13Z,16Z,19Z)/22:6(4Z,7Z,10Z,13Z,16Z,19Z)); TG(18:2(9Z,12Z)/22:5(7Z,10Z,13Z,16Z,19Z)/O-18:0); TG(18:2(9Z,12Z)/22:6(4Z,7Z,10Z,13Z,16Z,19Z)/18:2(9Z,12Z)); TG(18:2(9Z,12Z)/22:6(4Z,7Z,10Z,13Z,16Z,19Z)/18:3(6Z,9Z,12Z)); TG(18:2(9Z,12Z)/22:6(4Z,7Z,10Z,13Z,16Z,19Z)/20:2n6); TG(18:2(9Z,12Z)/22:6(4Z,7Z,10Z,13Z,16Z,19Z)/20:3n6); TG(18:2(9Z,12Z)/22:6(4Z,7Z,10Z,13Z,16Z,19Z)/20:4(5Z,8Z,11Z,14Z)); TG(18:2(9Z,12Z)/22:6(4Z,7Z,10Z,13Z,16Z,19Z)/22:2(13Z,16Z)); TG(18:2(9Z,12Z)/22:6(4Z,7Z,10Z,13Z,16Z,19Z)/22:4(7Z,10Z,13Z,16Z)); TG(18:2(9Z,12Z)/22:6(4Z,7Z,10Z,13Z,16Z,19Z)/22:5(4Z,7Z,10Z,13Z,16Z)); TG(18:2(9Z,12Z)/22:6(4Z,7Z,10Z,13Z,16Z,19Z)/18:3(9Z,12Z,15Z)); TG(18:2(9Z,12Z)/22:6(4Z,7Z,10Z,13Z,16Z,19Z)/18:4(6Z,9Z,12Z,15Z)); TG(18:2(9Z,12Z)/22:6(4Z,7Z,10Z,13Z,16Z,19Z)/20:4(8Z,11Z,14Z,17Z)); TG(18:2(9Z,12Z)/22:6(4Z,7Z,10Z,13Z,16Z,19Z)/20:5(5Z,8Z,11Z,14Z,17Z)); TG(18:2(9Z,12Z)/22:6(4Z,7Z,10Z,13Z,16Z,19Z)/22:5(7Z,10Z,13Z,16Z,19Z)); TG(18:2(9Z,12Z)/22:6(4Z,7Z,10Z,13Z,16Z,19Z)/22:6(4Z,7Z,10Z,13Z,16Z,19Z)); TG(18:2(9Z,12Z)/22:6(4Z,7Z,10Z,13Z,16Z,19Z)/O-18:0); TG(18:2(9Z,12Z)/O-18:0/18:2(9Z,12Z)); TG(18:2(9Z,12Z)/O-18:0/18:3(6Z,9Z,12Z)); TG(18:2(9Z,12Z)/O-18:0/20:2n6); TG(18:2(9Z,12Z)/O-18:0/20:3n6); TG(18:2(9Z,12Z)/O-18:0/20:4(5Z,8Z,11Z,14Z)); TG(18:2(9Z,12Z)/O-18:0/22:2(13Z,16Z)); TG(18:2(9Z,12Z)/O-18:0/22:4(7Z,10Z,13Z,16Z)); TG(18:2(9Z,12Z)/O-18:0/22:5(4Z,7Z,10Z,13Z,16Z)); TG(18:2(9Z,12Z)/O-18:0/18:3(9Z,12Z,15Z)); TG(18:2(9Z,12Z)/O-18:0/18:4(6Z,9Z,12Z,15Z)); TG(18:2(9Z,12Z)/O-18:0/20:4(8Z,11Z,14Z,17Z)); TG(18:2(9Z,12Z)/O-18:0/20:5(5Z,8Z,11Z,14Z,17Z)); TG(18:2(9Z,12Z)/O-18:0/22:5(7Z,10Z,13Z,16Z,19Z)); TG(18:2(9Z,12Z)/O-18:0/22:6(4Z,7Z,10Z,13Z,16Z,19Z)); TG(18:3(6Z,9Z,12Z)/14:0/18:3(6Z,9Z,12Z)); TG(18:3(6Z,9Z,12Z)/14:0/20:2n6); TG(18:3(6Z,9Z,12Z)/14:0/20:3n6); TG(18:3(6Z,9Z,12Z)/14:0/20:4(5Z,8Z,11Z,14Z)); TG(18:3(6Z,9Z,12Z)/14:0/22:2(13Z,16Z)); TG(18:3(6Z,9Z,12Z)/14:0/22:4(7Z,10Z,13Z,16Z)); TG(18:3(6Z,9Z,12Z)/14:0/22:5(4Z,7Z,10Z,13Z,16Z)); TG(18:3(6Z,9Z,12Z)/14:0/18:3(9Z,12Z,15Z)); TG(18:3(6Z,9Z,12Z)/14:0/18:4(6Z,9Z,12Z,15Z)); TG(18:3(6Z,9Z,12Z)/14:0/20:4(8Z,11Z,14Z,17Z)); TG(18:3(6Z,9Z,12Z)/14:0/20:5(5Z,8Z,11Z,14Z,17Z)); TG(18:3(6Z,9Z,12Z)/14:0/22:5(7Z,10Z,13Z,16Z,19Z)); TG(18:3(6Z,9Z,12Z)/14:0/22:6(4Z,7Z,10Z,13Z,16Z,19Z)); TG(18:3(6Z,9Z,12Z)/14:0/O-18:0); TG(18:3(6Z,9Z,12Z)/15:0/18:3(6Z,9Z,12Z)); TG(18:3(6Z,9Z,12Z)/15:0/20:2n6); TG(18:3(6Z,9Z,12Z)/15:0/20:3n6); TG(18:3(6Z,9Z,12Z)/15:0/20:4(5Z,8Z,11Z,14Z)); TG(18:3(6Z,9Z,12Z)/15:0/22:2(13Z,16Z)); TG(18:3(6Z,9Z,12Z)/15:0/22:4(7Z,10Z,13Z,16Z)); TG(18:3(6Z,9Z,12Z)/15:0/22:5(4Z,7Z,10Z,13Z,16Z)); TG(18:3(6Z,9Z,12Z)/15:0/18:3(9Z,12Z,15Z)); TG(18:3(6Z,9Z,12Z)/15:0/18:4(6Z,9Z,12Z,15Z)); TG(18:3(6Z,9Z,12Z)/15:0/20:4(8Z,11Z,14Z,17Z)); TG(18:3(6Z,9Z,12Z)/15:0/20:5(5Z,8Z,11Z,14Z,17Z)); TG(18:3(6Z,9Z,12Z)/15:0/22:5(7Z,10Z,13Z,16Z,19Z)); TG(18:3(6Z,9Z,12Z)/15:0/22:6(4Z,7Z,10Z,13Z,16Z,19Z)); TG(18:3(6Z,9Z,12Z)/15:0/O-18:0); TG(18:3(6Z,9Z,12Z)/16:0/18:3(6Z,9Z,12Z)); TG(18:3(6Z,9Z,12Z)/16:0/20:2n6); TG(18:3(6Z,9Z,12Z)/16:0/20:3n6); TG(18:3(6Z,9Z,12Z)/16:0/20:4(5Z,8Z,11Z,14Z)); TG(18:3(6Z,9Z,12Z)/16:0/22:2(13Z,16Z)); TG(18:3(6Z,9Z,12Z)/16:0/22:4(7Z,10Z,13Z,16Z)); TG(18:3(6Z,9Z,12Z)/16:0/22:5(4Z,7Z,10Z,13Z,16Z)); TG(18:3(6Z,9Z,12Z)/16:0/18:3(9Z,12Z,15Z)); TG(18:3(6Z,9Z,12Z)/16:0/18:4(6Z,9Z,12Z,15Z)); TG(18:3(6Z,9Z,12Z)/16:0/20:4(8Z,11Z,14Z,17Z)); TG(18:3(6Z,9Z,12Z)/16:0/20:5(5Z,8Z,11Z,14Z,17Z)); TG(18:3(6Z,9Z,12Z)/16:0/22:5(7Z,10Z,13Z,16Z,19Z)); TG(18:3(6Z,9Z,12Z)/16:0/22:6(4Z,7Z,10Z,13Z,16Z,19Z)); TG(18:3(6Z,9Z,12Z)/16:0/O-18:0); TG(18:3(6Z,9Z,12Z)/18:0/18:3(6Z,9Z,12Z)); TG(18:3(6Z,9Z,12Z)/18:0/20:2n6); TG(18:3(6Z,9Z,12Z)/18:0/20:3n6); TG(18:3(6Z,9Z,12Z)/18:0/20:4(5Z,8Z,11Z,14Z)); TG(18:3(6Z,9Z,12Z)/18:0/22:2(13Z,16Z)); TG(18:3(6Z,9Z,12Z)/18:0/22:4(7Z,10Z,13Z,16Z)); TG(18:3(6Z,9Z,12Z)/18:0/22:5(4Z,7Z,10Z,13Z,16Z)); TG(18:3(6Z,9Z,12Z)/18:0/18:3(9Z,12Z,15Z)); TG(18:3(6Z,9Z,12Z)/18:0/18:4(6Z,9Z,12Z,15Z)); TG(18:3(6Z,9Z,12Z)/18:0/20:4(8Z,11Z,14Z,17Z)); TG(18:3(6Z,9Z,12Z)/18:0/20:5(5Z,8Z,11Z,14Z,17Z)); TG(18:3(6Z,9Z,12Z)/18:0/22:5(7Z,10Z,13Z,16Z,19Z)); TG(18:3(6Z,9Z,12Z)/18:0/22:6(4Z,7Z,10Z,13Z,16Z,19Z)); TG(18:3(6Z,9Z,12Z)/18:0/O-18:0); TG(18:3(6Z,9Z,12Z)/20:0/18:3(6Z,9Z,12Z)); TG(18:3(6Z,9Z,12Z)/20:0/20:2n6); TG(18:3(6Z,9Z,12Z)/20:0/20:3n6); TG(18:3(6Z,9Z,12Z)/20:0/20:4(5Z,8Z,11Z,14Z)); TG(18:3(6Z,9Z,12Z)/20:0/22:2(13Z,16Z)); TG(18:3(6Z,9Z,12Z)/20:0/22:4(7Z,10Z,13Z,16Z)); TG(18:3(6Z,9Z,12Z)/20:0/22:5(4Z,7Z,10Z,13Z,16Z)); TG(18:3(6Z,9Z,12Z)/20:0/18:3(9Z,12Z,15Z)); TG(18:3(6Z,9Z,12Z)/20:0/18:4(6Z,9Z,12Z,15Z)); TG(18:3(6Z,9Z,12Z)/20:0/20:4(8Z,11Z,14Z,17Z)); TG(18:3(6Z,9Z,12Z)/20:0/20:5(5Z,8Z,11Z,14Z,17Z)); TG(18:3(6Z,9Z,12Z)/20:0/22:5(7Z,10Z,13Z,16Z,19Z)); TG(18:3(6Z,9Z,12Z)/20:0/22:6(4Z,7Z,10Z,13Z,16Z,19Z)); TG(18:3(6Z,9Z,12Z)/20:0/O-18:0); TG(18:3(6Z,9Z,12Z)/22:0/18:3(6Z,9Z,12Z)); TG(18:3(6Z,9Z,12Z)/22:0/20:2n6); TG(18:3(6Z,9Z,12Z)/22:0/20:3n6); TG(18:3(6Z,9Z,12Z)/22:0/20:4(5Z,8Z,11Z,14Z)); TG(18:3(6Z,9Z,12Z)/22:0/22:2(13Z,16Z)); TG(18:3(6Z,9Z,12Z)/22:0/22:4(7Z,10Z,13Z,16Z)); TG(18:3(6Z,9Z,12Z)/22:0/22:5(4Z,7Z,10Z,13Z,16Z)); TG(18:3(6Z,9Z,12Z)/22:0/18:3(9Z,12Z,15Z)); TG(18:3(6Z,9Z,12Z)/22:0/18:4(6Z,9Z,12Z,15Z)); TG(18:3(6Z,9Z,12Z)/22:0/20:4(8Z,11Z,14Z,17Z)); TG(18:3(6Z,9Z,12Z)/22:0/20:5(5Z,8Z,11Z,14Z,17Z)); TG(18:3(6Z,9Z,12Z)/22:0/22:5(7Z,10Z,13Z,16Z,19Z)); TG(18:3(6Z,9Z,12Z)/22:0/22:6(4Z,7Z,10Z,13Z,16Z,19Z)); TG(18:3(6Z,9Z,12Z)/22:0/O-18:0); TG(18:3(6Z,9Z,12Z)/24:0/18:3(6Z,9Z,12Z)); TG(18:3(6Z,9Z,12Z)/24:0/20:2n6); TG(18:3(6Z,9Z,12Z)/24:0/20:3n6); TG(18:3(6Z,9Z,12Z)/24:0/20:4(5Z,8Z,11Z,14Z)); TG(18:3(6Z,9Z,12Z)/24:0/22:2(13Z,16Z)); TG(18:3(6Z,9Z,12Z)/24:0/22:4(7Z,10Z,13Z,16Z)); TG(18:3(6Z,9Z,12Z)/24:0/22:5(4Z,7Z,10Z,13Z,16Z)); TG(18:3(6Z,9Z,12Z)/24:0/18:3(9Z,12Z,15Z)); TG(18:3(6Z,9Z,12Z)/24:0/18:4(6Z,9Z,12Z,15Z)); TG(18:3(6Z,9Z,12Z)/24:0/20:4(8Z,11Z,14Z,17Z)); TG(18:3(6Z,9Z,12Z)/24:0/20:5(5Z,8Z,11Z,14Z,17Z)); TG(18:3(6Z,9Z,12Z)/24:0/22:5(7Z,10Z,13Z,16Z,19Z)); TG(18:3(6Z,9Z,12Z)/24:0/22:6(4Z,7Z,10Z,13Z,16Z,19Z)); TG(18:3(6Z,9Z,12Z)/24:0/O-18:0); TG(18:3(6Z,9Z,12Z)/14:1(9Z)/18:3(6Z,9Z,12Z)); TG(18:3(6Z,9Z,12Z)/14:1(9Z)/20:2n6); TG(18:3(6Z,9Z,12Z)/14:1(9Z)/20:3n6); TG(18:3(6Z,9Z,12Z)/14:1(9Z)/20:4(5Z,8Z,11Z,14Z)); TG(18:3(6Z,9Z,12Z)/14:1(9Z)/22:2(13Z,16Z)); TG(18:3(6Z,9Z,12Z)/14:1(9Z)/22:4(7Z,10Z,13Z,16Z)); TG(18:3(6Z,9Z,12Z)/14:1(9Z)/22:5(4Z,7Z,10Z,13Z,16Z)); TG(18:3(6Z,9Z,12Z)/14:1(9Z)/18:3(9Z,12Z,15Z)); TG(18:3(6Z,9Z,12Z)/14:1(9Z)/18:4(6Z,9Z,12Z,15Z)); TG(18:3(6Z,9Z,12Z)/14:1(9Z)/20:4(8Z,11Z,14Z,17Z)); TG(18:3(6Z,9Z,12Z)/14:1(9Z)/20:5(5Z,8Z,11Z,14Z,17Z)); TG(18:3(6Z,9Z,12Z)/14:1(9Z)/22:5(7Z,10Z,13Z,16Z,19Z)); TG(18:3(6Z,9Z,12Z)/14:1(9Z)/22:6(4Z,7Z,10Z,13Z,16Z,19Z)); TG(18:3(6Z,9Z,12Z)/14:1(9Z)/O-18:0); TG(18:3(6Z,9Z,12Z)/16:1(9Z)/18:3(6Z,9Z,12Z)); TG(18:3(6Z,9Z,12Z)/16:1(9Z)/20:2n6); TG(18:3(6Z,9Z,12Z)/16:1(9Z)/20:3n6); TG(18:3(6Z,9Z,12Z)/16:1(9Z)/20:4(5Z,8Z,11Z,14Z)); TG(18:3(6Z,9Z,12Z)/16:1(9Z)/22:2(13Z,16Z)); TG(18:3(6Z,9Z,12Z)/16:1(9Z)/22:4(7Z,10Z,13Z,16Z)); TG(18:3(6Z,9Z,12Z)/16:1(9Z)/22:5(4Z,7Z,10Z,13Z,16Z)); TG(18:3(6Z,9Z,12Z)/16:1(9Z)/18:3(9Z,12Z,15Z)); TG(18:3(6Z,9Z,12Z)/16:1(9Z)/18:4(6Z,9Z,12Z,15Z)); TG(18:3(6Z,9Z,12Z)/16:1(9Z)/20:4(8Z,11Z,14Z,17Z)); TG(18:3(6Z,9Z,12Z)/16:1(9Z)/20:5(5Z,8Z,11Z,14Z,17Z)); TG(18:3(6Z,9Z,12Z)/16:1(9Z)/22:5(7Z,10Z,13Z,16Z,19Z)); TG(18:3(6Z,9Z,12Z)/16:1(9Z)/22:6(4Z,7Z,10Z,13Z,16Z,19Z)); TG(18:3(6Z,9Z,12Z)/16:1(9Z)/O-18:0); TG(18:3(6Z,9Z,12Z)/18:1(11Z)/18:3(6Z,9Z,12Z)); TG(18:3(6Z,9Z,12Z)/18:1(11Z)/20:2n6); TG(18:3(6Z,9Z,12Z)/18:1(11Z)/20:3n6); TG(18:3(6Z,9Z,12Z)/18:1(11Z)/20:4(5Z,8Z,11Z,14Z)); TG(18:3(6Z,9Z,12Z)/18:1(11Z)/22:2(13Z,16Z)); TG(18:3(6Z,9Z,12Z)/18:1(11Z)/22:4(7Z,10Z,13Z,16Z)); TG(18:3(6Z,9Z,12Z)/18:1(11Z)/22:5(4Z,7Z,10Z,13Z,16Z)); TG(18:3(6Z,9Z,12Z)/18:1(11Z)/18:3(9Z,12Z,15Z))